beta-Alanine metabolism in Enterococcus faecalis ATCC 29212
Subsystem of Enterococcus faecalis ATCC 29212 (maitevs/proyecto_redes), a genome-scale metabolic model of Enterococcus faecalis ATCC 29212. It holds 4 reactions and 8 genes.
The model file names no subsystems; reactions are grouped by the subsystem or pathway that their identifiers have in BiGG, VMH, KEGG or MetaCyc, so a group may be only a fragment of its pathway.

- Beta-Aminopropion aldehyde + H2O + NAD+ -> Beta-alanine + 2 H+ + NADH in the cytosol. Beta-Aminopropion Aldehyde:NAD+ Oxidoreductase, encoded by WP_002361555.1 or WP_002357511.1.
- Beta-Alanopine + H2O + NAD+ <-> Beta-alanine + H+ + NADH + Pyruvate in the cytosol. N-(D-1-carboxyethyl)-beta-alanine:NAD+ oxidoreductase(beta-alanine-forming), encoded by BQ6123_RS02295 or WP_002360302.1.
- H2O + N-Acetyl-beta-alanine <-> Acetate + Beta-alanine in the cytosol. N-Acetyl-beta-alanine amidohydrolase, encoded by BQ6123_RS12970 or BQ6123_RS01355 or WP_002409180.1 or WP_002357814.1.
- 4-Aminobutanal + H2O + NADP+ <-> 4-Aminobutanoate + 2 H+ + NADPH in the cytosol. 4-Aminobutyraldehyde:nad[c]+ oxidoreductase, encoded by WP_002361555.1 or WP_002357511.1.